Purine metabolism in Sphingobacterium sp. ML3W
Subsystem of KBase model GCF_000747525.1, a genome-scale metabolic model of Sphingobacterium sp. ML3W. It holds 51 reactions and 42 genes.
The model file names no subsystems; reactions are grouped by the subsystem or pathway that their identifiers have in BiGG, VMH, KEGG or MetaCyc, so a group may be only a fragment of its pathway.

1. guanosine-3',5'-bis(diphosphate) 3'-diphosphohydrolase (rxn00242_c0), EC 3.1.7.2
   H2O + Guanosine 3',5'-bis(diphosphate) -> PPi + GDP  (cytosol)
   Genes: KO02_RS11585

2. ATP:AMP phosphotransferase (rxn00097_c0), EC 2.7.4.3
   ATP + AMP + H+ <-> 2 ADP  (cytosol)
   Genes: KO02_RS07415

3. AMP phosphoribohydrolase (rxn00131_c0), EC 3.2.2.4
   H2O + AMP <-> ribose-5-phosphate + Adenine  (cytosol)
   Genes: KO02_RS07065

4. AMP:diphosphate phospho-D-ribosyltransferase (rxn00139_c0), EC 2.4.2.7, 2.4.2.8
   PRPP + Adenine -> PPi + AMP + H+  (cytosol)
   Genes: KO02_RS07220

5. Adenosine:phosphate alpha-D-ribosyltransferase (rxn01138_c0), EC 2.4.2.1
   Phosphate + Adenosine <-> Adenine + Ribose 1-phosphate  (cytosol)
   Genes: KO02_RS20185

6. Deoxyadenosine:orthophosphate ribosyltransferase (rxn01859_c0), EC 2.4.2.1
   Phosphate + Deoxyadenosine <-> Adenine + deoxyribose-1-phosphate  (cytosol)
   Genes: KO02_RS20185

7. Deoxyguanosine:orthophosphate ribosyltransferase (rxn01446_c0), EC 2.4.2.1, 2.4.2.4
   Phosphate + Deoxyguanosine <-> Guanine + deoxyribose-1-phosphate  (cytosol)
   Genes: KO02_RS20185

8. guanosine:phosphate alpha-D-ribosyltransferase (rxn01548_c0), EC 2.4.2.1, 2.4.2.15
   Phosphate + Guanosine <-> Guanine + Ribose 1-phosphate  (cytosol)
   Genes: KO02_RS20185

9. GMP:diphosphate 5-phospho-alpha-D-ribosyltransferase (rxn00915_c0), EC 2.4.2.22, 2.4.2.7, 2.4.2.8
   PRPP + Guanine -> PPi + H+ + GMP  (cytosol)
   Genes: KO02_RS20030

10. Guanosine 5'-monophosphate phosphohydrolase (rxn00913_c0), EC 3.1.3.5
   H2O + GMP -> Phosphate + Guanosine  (cytosol)
   Genes: KO02_RS14090 and KO02_RS14085

11. ATP:GMP phosphotransferase (rxn00239_c0), EC 2.7.4.8
   ATP + H+ + GMP <-> ADP + GDP  (cytosol)
   Genes: KO02_RS00900

12. inosine:phosphate alpha-D-ribosyltransferase (rxn01358_c0), EC 2.4.2.1, 2.4.2.15
   Phosphate + Inosine <-> HYXN + Ribose 1-phosphate  (cytosol)
   Genes: KO02_RS20185

13. IMP:diphosphate phospho-D-ribosyltransferase (rxn00836_c0), EC 2.4.2.8
   PRPP + HYXN -> PPi + H+ + IMP  (cytosol)
   Genes: KO02_RS20030

14. IMP:L-aspartate ligase (GDP-forming) (rxn00838_c0), EC 6.3.4.4
   GTP + L-Aspartate + IMP -> Phosphate + GDP + 2 H+ + Adenylosuccinate  (cytosol)
   Genes: KO02_RS11595

15. N6-(1,2-dicarboxyethyl)AMP AMP-lyase (fumarate-forming) (rxn00800_c0), EC 4.3.2.2
   Adenylosuccinate <-> AMP + Fumarate  (cytosol)
   Genes: KO02_RS18005

16. 1-(5'-Phosphoribosyl)-5-amino-4-(N-succinocarboxamide)-imidazole AMP-lyase (rxn03136_c0), EC 4.3.2.2
   SAICAR <-> H+ + Fumarate + AICAR  (cytosol)
   Genes: KO02_RS18005

17. 10-Formyltetrahydrofolate:5'-phosphoribosyl-5-amino-4-imidazolecarboxamide formyltransferase (rxn03137_c0), EC 2.1.2.3
   10-Formyltetrahydrofolate + AICAR <-> Tetrahydrofolate + FAICAR  (cytosol)
   Genes: KO02_RS07290

18. 10-Formyltetrahydrofolate:5'-phosphoribosylglycinamide formyltransferase (rxn03004_c0), EC 2.1.2.2
   10-Formyltetrahydrofolate + GAR <-> H+ + Tetrahydrofolate + N-Formyl-GAR  (cytosol)
   Genes: KO02_RS14110

19. 5'-Phosphoribosylformylglycinamide:L-glutamine amido-ligase (ADP-forming) (rxn03084_c0), EC 6.3.5.3
   H2O + ATP + L-Glutamine + N-Formyl-GAR -> ADP + Phosphate + L-Glutamate + H+ + 5'-Phosphoribosylformylglycinamidine  (cytosol)
   Genes: KO02_RS14825

20. 2-(Formamido)-N1-(5-phosphoribosyl)acetamidine cyclo-ligase (ADP-forming) (rxn02937_c0), EC 6.3.3.1
   ATP + 5'-Phosphoribosylformylglycinamidine <-> ADP + Phosphate + H+ + AIR  (cytosol)
   Genes: KO02_RS07525

21. IMP 1,2-hydrolase (decyclizing) (rxn00832_c0), EC 2.1.2.3, 3.5.4.10
   H2O + IMP <-> FAICAR  (cytosol)
   Genes: KO02_RS07290

22. Inosine 5'-monophosphate phosphohydrolase (rxn00831_c0), EC 3.1.3.5, 3.1.3.99
   H2O + IMP -> Phosphate + Inosine  (cytosol)
   Genes: KO02_RS14090 and KO02_RS14085

23. IMP:NAD+ oxidoreductase (rxn00834_c0), EC 1.1.1.205
   H2O + NAD + IMP <-> NADH + H+ + XMP  (cytosol)
   Genes: KO02_RS14240

24. Xanthosine-5'-phosphate:L-glutamine amido-ligase (AMP-forming) (rxn00917_c0), EC 6.3.5.2
   H2O + ATP + L-Glutamine + XMP -> PPi + AMP + L-Glutamate + 3 H+ + GMP  (cytosol)
   Genes: KO02_RS07650

25. Xanthosine 5'-phosphate phosphohydrolase (rxn01961_c0), EC 3.1.3.5
   H2O + XMP -> Phosphate + Xanthosine  (cytosol)
   Genes: KO02_RS14090 and KO02_RS14085

26. Xanthosine:orthophosphate ribosyltransferase (rxn01649_c0), EC 2.4.2.-, 2.4.2.1
   Phosphate + Xanthosine <-> XAN + Ribose 1-phosphate  (cytosol)
   Genes: KO02_RS20185

27. XMP:pyrophosphate phosphoribosyltransferase (rxn01544_c0), EC 2.4.2.22, 2.4.2.8
   PRPP + XAN -> PPi + H+ + XMP  (cytosol)
   Genes: KO02_RS20030

28. Deoxyinosine:orthophosphate ribosyltransferase (rxn01985_c0), EC 2.4.2.1, 2.4.2.4
   Phosphate + Deoxyinosine <-> HYXN + deoxyribose-1-phosphate  (cytosol)
   Genes: KO02_RS20185

29. 1-(5-Phospho-D-ribosyl)-5-amino-4-imidazolecarboxylate carboxy-lyase (rxn02938_c0), EC 4.1.1.21
   H+ + 5'-Phosphoribosyl-4-carboxy-5-aminoimidazole -> CO2 + AIR  (cytosol)
   Genes: (KO02_RS03755 and KO02_RS03760) or KO02_RS03755 or KO02_RS03760

30. rxn04457 (rxn04457_c0)
   5-Hydroxy-2-oxo-4-ureido-2,5-dihydro-1H-imidazole-5-carboxylate -> CO2 + (R)-Allantoin  (cytosol)

31. 5-phosphoribosylamine:diphosphate phospho-alpha-D-ribosyltransferase (glutamate-amidating) (rxn00790_c0), EC 2.4.2.14
   H2O + L-Glutamine + PRPP -> PPi + L-Glutamate + H+ + 5-Phosphoribosylamine  (cytosol)
   Genes: KO02_RS14100

32. 5-Phospho-D-ribosylamine:glycine ligase (ADP-forming) (rxn02895_c0), EC 6.3.4.13
   ATP + Glycine + 5-Phosphoribosylamine -> ADP + Phosphate + H+ + GAR  (cytosol)
   Genes: KO02_RS01095

33. ATP:GDP phosphotransferase (rxn00237_c0), EC 2.7.4.6
   ATP + GDP <-> ADP + GTP  (cytosol)
   Genes: KO02_RS01810

34. Adenosine 5'-monophosphate phosphohydrolase (rxn00132_c0), EC 3.1.3.5
   H2O + AMP -> Phosphate + Adenosine  (cytosol)
   Genes: KO02_RS14090 and KO02_RS14085

35. 1-(5-Phosphoribosyl)-5-amino-4-carboxyimidazole:L-aspartate ligase (ADP-forming) (rxn03147_c0), EC 6.3.2.6
   ATP + L-Aspartate + 5'-Phosphoribosyl-4-carboxy-5-aminoimidazole -> ADP + Phosphate + H+ + SAICAR  (cytosol)
   Genes: KO02_RS03075 and KO02_RS15235

36. ATP:IDP phosphotransferase (rxn00515_c0), EC 2.7.4.6
   ATP + IDP <-> ADP + ITP  (cytosol)
   Genes: KO02_RS01810

37. ADPribose ribophosphohydrolase (rxn00775_c0), EC 3.6.1.-, 3.6.1.13, 3.6.1.21
   H2O + ADPribose -> AMP + 2 H+ + ribose-5-phosphate  (cytosol)
   Genes: KO02_RS01075

38. 2'-Deoxyadenosine 5'-diphosphate:oxidized-thioredoxin 2'-oxidoreductase (rxn05231_c0), EC 1.17.4.1
   ADP + trdrd -> H2O + dADP + trdox  (cytosol)
   Genes: KO02_RS21545 or (KO02_RS19635 and KO02_RS19625 and KO02_RS19630) or KO02_RS21535

39. ATP:dAMP phosphotransferase (rxn01127_c0), EC 2.7.4.11, 2.7.4.3
   ATP + H+ + dAMP <-> ADP + dADP  (cytosol)
   Genes: KO02_RS07415

40. ATP:dADP phosphotransferase (rxn00839_c0), EC 2.7.4.6
   ATP + dADP <-> ADP + dATP  (cytosol)
   Genes: KO02_RS01810

41. ATP:sulfate adenylyltransferase (rxn00379_c0), EC 2.7.7.4
   ATP + Sulfate <-> PPi + APS  (cytosol)
   Genes: KO02_RS11510 or KO02_RS11505

42. ATP:GTP 3'-diphosphotransferase (rxn00303_c0), EC 2.7.6.5
   ATP + GTP <-> AMP + 2 H+ + Guanosine 5'-triphosphate,3'-diphosphate  (cytosol)
   Genes: KO02_RS11585

43. Urea amidohydrolase (rxn00101_c0), EC 3.5.1.5
   H2O + 2 H+ + Urea -> CO2 + 2 NH3  (cytosol)
   Genes: (KO02_RS17660 and KO02_RS17665 and KO02_RS17655) or (KO02_RS17640 and KO02_RS17645 and KO02_RS17635 and KO02_RS17650)

44. 2'-Deoxyguanosine 5'-diphosphate:oxidized-thioredoxin 2'-oxidoreductase (rxn05233_c0), EC 1.17.4.1
   GDP + trdrd -> H2O + dGDP + trdox  (cytosol)
   Genes: KO02_RS21545 or (KO02_RS19635 and KO02_RS19625 and KO02_RS19630) or KO02_RS21535

45. ATP:(d)GMP phosphotransferase (rxn01509_c0), EC 2.7.4.12, 2.7.4.8
   ATP + H+ + dGMP <-> ADP + dGDP  (cytosol)
   Genes: KO02_RS00900

46. ATP:dGDP phosphotransferase (rxn01353_c0), EC 2.7.4.6
   ATP + dGDP <-> ADP + dGTP  (cytosol)
   Genes: KO02_RS01810

47. dGTP triphosphohydrolase (rxn01352_c0), EC 3.1.5.1
   H2O + dGTP <-> Deoxyguanosine + Triphosphate  (cytosol)
   Genes: KO02_RS01700 and KO02_RS02725

48. ATP:deoxyguanosine 5'-phosphotransferase (rxn01444_c0), EC 2.7.1.113
   ATP + Deoxyguanosine <-> ADP + H+ + dGMP  (cytosol)
   Genes: KO02_RS08580

49. 2'-Deoxyguanosine 5'-monophosphate phosphohydrolase (rxn01445_c0), EC 3.1.3.5
   H2O + dGMP -> Phosphate + Deoxyguanosine  (cytosol)
   Genes: KO02_RS14090 and KO02_RS14085

50. ATP:deoxyadenosine 5'-phosphotransferase (rxn01508_c0), EC 2.7.1.76
   ATP + Deoxyadenosine <-> ADP + H+ + dAMP  (cytosol)
   Genes: KO02_RS08580

51. 2'-Deoxyadenosine 5'-monophosphate phosphohydrolase (rxn01507_c0), EC 3.1.3.5
   H2O + dAMP -> Phosphate + Deoxyadenosine  (cytosol)
   Genes: KO02_RS14090 and KO02_RS14085